One subsystem of . (ModelSEED/MicrobiomeNotebooks), a genome-scale metabolic model of Bacteroides thetaiotaomicron: 19 reactions and 25 genes.
The model file names no subsystems; reactions are grouped by the subsystem or pathway that their identifiers have in BiGG, VMH, KEGG or MetaCyc, so a group may be only a fragment of its pathway.

- Acetyl-CoA + L-Serine => CoA + O-Acetyl-L-serine in the cytosol. acetyl-CoA:L-serine O-acetyltransferase (EC 2.3.1.30), encoded by DOAHDM_03840 or DOAHDM_05840 or DOAHDM_15810 or DOAHDM_16890.
- H2S + O-Acetyl-L-serine => Acetate + L-Cysteine in the cytosol. O3-acetyl-L-serine:hydrogen-sulfide 2-amino-2-carboxyethyltransferase (EC 2.5.1.47, 2.5.1.65), encoded by DOAHDM_04915 or DOAHDM_23515.
- 2-Oxoglutarate + L-Cysteine <=> L-Glutamate + Mercaptopyruvate in the cytosol. L-Cysteine:2-oxoglutarate aminotransferase (EC 2.6.1.1, 2.6.1.3), encoded by DOAHDM_01400 or DOAHDM_06455 or DOAHDM_08210 or DOAHDM_09365 or DOAHDM_17240 or DOAHDM_21560.
- 2-Oxoglutarate + L-Cysteate <=> L-Glutamate + 3-Sulfopyruvate in the cytosol. L-Cysteate:2-oxoglutarate aminotransferase (EC 2.6.1.1), encoded by DOAHDM_01400 or DOAHDM_06455 or DOAHDM_08210 or DOAHDM_09365 or DOAHDM_17240 or DOAHDM_21560.
- L-Cysteine + O-Succinyl-L-homoserine => Succinate + H+ + (2R)-2-azaniumyl-4-{[(2R)-2-azaniumyl-2-carboxylatoethyl]sulfanyl}butanoate in the cytosol. O-Succinyl-L-homoserine succinate-lyase (adding cysteine) (EC 2.5.1.48, 4.2.99.9), encoded by DOAHDM_01260 or DOAHDM_23875.
- Sulfite + L-Cysteine => H+ + H2S + L-Cysteate in the cytosol. L-cysteine hydrogen-sulfide-lyase (adding sulfite; L-cysteate-forming) (EC 4.4.1.10), no gene assigned.
- H2S + O-Succinyl-L-homoserine => Succinate + Homocysteine in the cytosol. O4-succinyl-L-homoserine:hydrogen sulfide S-(3-amino-3-carboxypropyl)transferase (EC 2.5.1.-, 2.5.1.48), encoded by DOAHDM_01260 or DOAHDM_23875.
- S-Adenosyl-L-methionine + Homocysteine => S-Adenosyl-homocysteine + L-Methionine + H+ in the cytosol. S-Adenosyl-L-methionine:L-homocysteine S-methyltransferase (EC 2.1.1.10), encoded by DOAHDM_21220.
- H2O + S-Adenosyl-homocysteine <=> Adenine + S-Ribosylhomocysteine in the cytosol. S-Adenosyl-L-homocysteine homocysteinylribohydrolase (EC 3.2.2.9), encoded by DOAHDM_12035.
- H2O + 5-Methylthioadenosine <=> Adenine + 5-Methylthio-D-ribose in the cytosol. Methylthioadenosine methylthioribohydrolase (EC 3.2.2.16, 3.2.2.9), encoded by DOAHDM_12035 and DOAHDM_12035.
- H2O + S-Adenosyl-homocysteine => Homocysteine + Adenosine in the cytosol. S-Adenosyl-L-homocysteine hydrolase (EC 3.3.1.1), encoded by DOAHDM_03420.
- Homocysteine + 5-Methyltetrahydrofolate <=> L-Methionine + Tetrahydrofolate in the cytosol. 5-Methyltetrahydrofolate:L-homocysteine S-methyltransferase (EC 2.1.1.13), encoded by DOAHDM_14750 or DOAHDM_15105 or DOAHDM_15555.
- H2O + ATP + L-Methionine => Phosphate + PPi + S-Adenosyl-L-methionine + H+ in the cytosol. ATP:L-methionine S-adenosyltransferase (EC 2.5.1.6), encoded by DOAHDM_05645.
- H2O + L-Methionine + trdox <=> L-Methionine S-oxide + trdrd in the cytosol. L-methionine:oxidized-thioredoxin S-oxidoreductase (EC 1.8.4.13, 1.8.4.14), encoded by DOAHDM_01840 or DOAHDM_23300.
- H2S2O3 + O-Acetyl-L-homoserine + trdrd => Acetate + H+ + Sulfite + Homocysteine + trdox in the cytosol. O-acetyl-L-homoserine acetate-lyase (L-homocysteine forming), encoded by DOAHDM_01260 or DOAHDM_23875.
- H2S + O-Acetyl-L-homoserine => Acetate + Homocysteine in the cytosol. O-acetyl-L-homoserine:hydrogen sulfide S-(3-amino-3-carboxypropyl)transferase (EC 2.5.1.49, 4.2.99.10), encoded by DOAHDM_01260 or DOAHDM_23875.
- Succinyl-CoA + L-Homoserine => CoA + O-Succinyl-L-homoserine in the cytosol. Succinyl-CoA:L-homoserine O-succinyltransferase (EC 2.3.1.46), encoded by DOAHDM_01390.
- H+ + 3-Sulfinoalanine <=> L-Alanine + Sulfur dioxide in the cytosol. 3-Sulfino-L-alanine 4-carboxy-lyase (EC 4.1.1.12), encoded by DOAHDM_17620.
- Acetyl-CoA + L-Homoserine => CoA + O-Acetyl-L-homoserine in the cytosol. Acetyl-CoA:L-homoserine O-acetyltransferase (EC 2.3.1.31), encoded by DOAHDM_01390.

Subsystem: Cysteine and methionine metabolism